MGYG000314960.gff (ParkinsonLab/ChickenGIT_modeling): pentachlorophenol degradation
Organism: an organism or community that the file does not name
3 reactions and 1 gene.

- H+ + NADH + Maleylacetate => NAD + 3-Oxoadipate in the cytosol. 3-oxoadipate:NAD+ oxidoreductase (EC 1.3.1.32), encoded by MGYG000314960_4_14724_16154. KEGG R02988; MetaNetX MNXR107871.
- H+ + NADPH + Maleylacetate => NADP + 3-Oxoadipate in the cytosol. 3-oxoadipate:NADP+ oxidoreductase (EC 1.3.1.32), encoded by MGYG000314960_4_14724_16154. KEGG R02989; MetaNetX MNXR107872.
- H+ + NADH + 5-Methylmaleylacetate => NAD + 2-Methyl-3-oxoadipate in the cytosol. maleylacetate reductase (EC 1.3.1.32), encoded by MGYG000314960_4_14724_16154.